One subsystem of AGORA2 Helicobacter pylori NQ4099, a genome-scale metabolic model of Helicobacter pylori NQ4099, version 2.01: 14 reactions and 9 genes.
Reactions are grouped by the subsystem they have in other AGORA2 strains.

- Glyceraldehyde 3-phosphate + proton + Pyruvate -> Carbon dioxide + 1-deoxy-D-xylulose 5-phosphate in the cytoplasm. 1-deoxy-D-xylulose 5-phosphate synthase (EC 4.1.3.37), encoded by 992026.3.542.peg. MetaNetX MNXR55306.
- 1-deoxy-D-xylulose 5-phosphate + proton + Nicotinamide adenine dinucleotide phosphate - reduced <-> 2-C-methyl-D-erythritol 4-phosphate + Nicotinamide adenine dinucleotide phosphate in the cytoplasm. 1-deoxy-D-xylulose reductoisomerase, reversible (EC 1.1.1.267), encoded by AYS69_RS01650 or WP_000260736.1. MetaNetX MNXR1818.
- 2-C-methyl-D-erythritol 4-phosphate + CTP + proton -> 4-(cytidine 5-diphospho)-2-C-methyl-D-erythritol + Diphosphate in the cytoplasm. 2-C-methyl-D-erythritol 4-phosphate cytidylyltransferase (EC 2.7.7.60), encoded by AYS69_RS02950. MetaNetX MNXR69431.
- 4-(cytidine 5-diphospho)-2-C-methyl-D-erythritol + ATP -> 2-phospho-4-(cytidine 5-diphospho)-2-C-methyl-D-erythritol + ADP + proton in the cytoplasm. 4-(cytidine 5-diphospho)-2-C-methyl-D-erythritol kinase (EC 2.7.1.148), encoded by AYS69_RS07310. MetaNetX MNXR1102.
- 2-phospho-4-(cytidine 5-diphospho)-2-C-methyl-D-erythritol -> 2-C-methyl-D-erythritol 2,4-cyclodiphosphate + CMP in the cytoplasm. 2-C-methyl-D-erythritol 2,4-cyclodiphosphate synthase (EC 4.6.1.12), encoded by AYS69_RS02950. MetaNetX MNXR3474.
- 2-C-methyl-D-erythritol 2,4-cyclodiphosphate + Nicotinamide adenine dinucleotide - reduced -> 1-hydroxy-2-methyl-2-(E)-butenyl 4-diphosphate + Water + Nicotinamide adenine dinucleotide in the cytoplasm. 2C-methyl-D-erythritol 2,4 cyclodiphosphate dehydratase (EC 1.17.7.1), encoded by AYS69_RS03840. MetaNetX MNXR55700.
- 1-hydroxy-2-methyl-2-(E)-butenyl 4-diphosphate + proton + Nicotinamide adenine dinucleotide - reduced -> Dimethylallyl diphosphate + Water + Nicotinamide adenine dinucleotide in the cytoplasm. 1-hydroxy-2-methyl-2-(E)-butenyl 4-diphosphate reductase (dmpp) (EC 1.17.1.2), encoded by AYS69_RS04120 or WP_000403562.1. MetaNetX MNXR68731.
- 1-hydroxy-2-methyl-2-(E)-butenyl 4-diphosphate + proton + Nicotinamide adenine dinucleotide phosphate - reduced <-> Dimethylallyl diphosphate + Water + Nicotinamide adenine dinucleotide phosphate in the cytoplasm. 4-hydroxy-3-methylbut-2-enyl diphosphate reductase (NADP), reversible (EC 1.17.1.2), encoded by AYS69_RS04120 or WP_000403562.1. MetaNetX MNXR71767.
- Dimethylallyl diphosphate + Leachianone G <-> Diphosphate + Sophoraflavanone G in the cytoplasm. dimethylallyl-diphosphate:leachianone-G 2-dimethylallyltransferase, encoded by AYS69_RS01835.
- 1-hydroxy-2-methyl-2-(E)-butenyl 4-diphosphate + proton + Nicotinamide adenine dinucleotide - reduced -> Water + Isopentenyl diphosphate + Nicotinamide adenine dinucleotide in the cytoplasm. 1-hydroxy-2-methyl-2-(E)-butenyl 4-diphosphate reductase (ipdp) (EC 1.17.1.2), encoded by WP_000403562.1 or AYS69_RS04120. MetaNetX MNXR55660.
- all-trans-Heptaprenyl diphosphate + Isopentenyl diphosphate -> all-trans-Octaprenyl diphosphate + Diphosphate in the cytoplasm. all-trans-Heptaprenyltransferase (EC 2.5.1.90), no gene assigned. MetaNetX MNXR74518.
- all-trans-Hexaprenyl diphosphate + Isopentenyl diphosphate -> all-trans-Heptaprenyl diphosphate + Diphosphate in the cytoplasm. trans-hexaprenyltranstransferase (EC 2.5.1.30), no gene assigned. MetaNetX MNXR69238.
- Farnesyl diphosphate + 3 Isopentenyl diphosphate -> all-trans-Hexaprenyl diphosphate + 3 Diphosphate in the cytoplasm. Hexaprenyl-pyrophosphate-synthase (EC 2.5.1.83), no gene assigned. MetaNetX MNXR57406.
- 1-hydroxy-2-methyl-2-(E)-butenyl 4-diphosphate + proton + Nicotinamide adenine dinucleotide phosphate - reduced -> Water + Isopentenyl diphosphate + Nicotinamide adenine dinucleotide phosphate in the cytoplasm. isopentenyl-diphosphateNAD(P)+ oxidoreductase (EC 1.17.1.2), encoded by WP_000403562.1 or AYS69_RS04120. MetaNetX MNXR57060.

Subsystem: Terpenoid backbone biosynthesis